Path2Models BMID000000140794: Sulfur metabolism
Organism: Thermotoga naphthophila (strain ATCC BAA-489 / DSM 13996 / JCM 10882 / RKU-10)
3 reactions and 5 genes.
The model assigns no subsystems; reactions are grouped by the KEGG pathway of their KEGG reaction, so a group may be only a fragment of its pathway. Arrows are two-way because the pipeline did not curate directions.

1. O3-acetyl-L-serine:hydrogen-sulfide 2-amino-2-carboxyethyltransferase, EC 2.5.1.47, 2.5.1.49, 2.5.1.65, 4.2.99.8
   acetate + L-cysteine zwitterion ⇌ O-acetyl-L-serine zwitterion + hydrogen sulfide  (intracellular)
   Genes: Tnap_0461 or MetaCyc_GC5O_475_MONOMER

2. acetyl-CoA:L-serine O-acetyltransferase, EC 2.3.1.30
   CoA + O-acetyl-L-serine zwitterion ⇌ acetyl-CoA(4-) + L-serine  (intracellular)
   Genes: Tnap_0462 or MetaCyc_GC5O_476_MONOMER

3. Succinyl-CoA:L-homoserine O-succinyltransferase, EC 2.3.1.46
   CoA + O-succinyl-L-homoserinate(1-) ⇌ L-homoserine zwitterion + succinyl-CoA(5-)  (intracellular)
   Genes: Tnap_0046